A KEGG organism pathway
Organism: Humibacter ginsenosidimutans (Prokaryotes > Bacteria > Actinomycetota > Humibacter)
Derived from the reference map by orthology, which does not show that the pathway is active here.
Only part of this genome's gene assignments is listed here.

Reaction sequence 1
(1) UMP <=> UDP. ATP + UMP <=> ADP + UDP (R00158, EC 2.7.4.22). Catalysed by uridylate kinase: FPZ11_04175.
(2) UDP <=> UTP. ATP + UDP <=> ADP + UTP (R00156, EC 2.7.4.6). Catalysed by nucleoside-diphosphate kinase: FPZ11_03680.
(3) UTP => CTP. ATP + UTP + Ammonia <=> ADP + Orthophosphate + CTP (R00571, EC 6.3.4.2). Catalysed by CTP synthase: FPZ11_00940. Alternatively: ATP + UTP + L-Glutamine + H2O <=> ADP + Orthophosphate + CTP + L-Glutamate (R00573, EC 6.3.4.2). Catalysed by CTP synthase: FPZ11_00940.
(4) CTP <=> CDP. ATP + CDP <=> ADP + CTP (R00570, EC 2.7.4.6). Catalysed by nucleoside-diphosphate kinase: FPZ11_03680.

Reaction sequence 2
(1) L-Aspartate => Iminoaspartate. L-Aspartate + Oxygen <=> Iminoaspartate + Hydrogen peroxide (R00481, EC 1.4.3.16). Catalysed by L-aspartate oxidase: nadB (FPZ11_06095).
(2) Iminoaspartate => Quinolinate. Quinolinate + 2 H2O + Orthophosphate <=> Iminoaspartate + Glycerone phosphate (R04292, EC 2.5.1.72). Catalysed by quinolinate synthase: nadA (FPZ11_06090).
(3) Quinolinate => Nicotinate D-ribonucleotide. Nicotinate D-ribonucleotide + Diphosphate + CO2 <=> Quinolinate + 5-Phospho-alpha-D-ribose 1-diphosphate (R03348, EC 2.4.2.19). Catalysed by nicotinate-nucleotide pyrophosphorylase (carboxylating): FPZ11_06100.
(4) Nicotinate D-ribonucleotide => Deamino-NAD+. ATP + Nicotinate D-ribonucleotide <=> Diphosphate + Deamino-NAD+ (R03005, EC 2.7.7.18). Catalysed by nicotinate-nucleotide adenylyltransferase: FPZ11_03630.
(5) Deamino-NAD+ => NAD+. ATP + Deamino-NAD+ + Ammonia <=> AMP + Diphosphate + NAD+ (R00189, EC 6.3.1.5). Catalysed by NAD+ synthase: nadE (FPZ11_03930).

Reaction sequence 3
(1) L-Valine <=> 3-Methyl-2-oxobutanoic acid. L-Valine + 2-Oxoglutarate <=> 3-Methyl-2-oxobutanoic acid + L-Glutamate (R01214, EC 2.6.1.42). Catalysed by branched-chain amino acid aminotransferase: FPZ11_05040.
(2) 3-Methyl-2-oxobutanoic acid => 2-Dehydropantoate. 5,10-Methylenetetrahydrofolate + 3-Methyl-2-oxobutanoic acid + H2O <=> Tetrahydrofolate + 2-Dehydropantoate (R01226, EC 2.1.2.11). Catalysed by 3-methyl-2-oxobutanoate hydroxymethyltransferase: panB (FPZ11_03065).
(3) 2-Dehydropantoate => (R)-Pantoate. (R)-Pantoate + NADP+ <=> 2-Dehydropantoate + NADPH + H+ (R02472, EC 1.1.1.169). Catalysed by 2-dehydropantoate 2-reductase: FPZ11_00200, FPZ11_09965, FPZ11_18785.
(4) New starting compound: L-Aspartate => beta-Alanine. L-Aspartate <=> beta-Alanine + CO2 (R00489, EC 4.1.1.11). Catalysed by aspartate 1-decarboxylase: FPZ11_14900.
(5) (R)-Pantoate + beta-Alanine => Pantothenate. ATP + (R)-Pantoate + beta-Alanine <=> AMP + Diphosphate + Pantothenate (R02473, EC 6.3.2.1). Catalysed by pantoate--beta-alanine ligase: FPZ11_10420.

Reaction sequence 4
(1) Pantothenate => D-4'-Phosphopantothenate. ATP + Pantothenate <=> ADP + D-4'-Phosphopantothenate (R03018, EC 2.7.1.33). Catalysed by type I pantothenate kinase: FPZ11_09345.
(2) D-4'-Phosphopantothenate => (R)-4'-Phosphopantothenoyl-L-cysteine. CTP + D-4'-Phosphopantothenate + L-Cysteine <=> CMP + Diphosphate + (R)-4'-Phosphopantothenoyl-L-cysteine (R04231, EC 6.3.2.5). Catalysed by phosphopantothenoylcysteine decarboxylase / phosphopantothenate---cysteine ligase: coaBC (FPZ11_02605).
(3) (R)-4'-Phosphopantothenoyl-L-cysteine => Pantetheine 4'-phosphate. (R)-4'-Phosphopantothenoyl-L-cysteine <=> Pantetheine 4'-phosphate + CO2 (R03269, EC 4.1.1.36). Catalysed by phosphopantothenoylcysteine decarboxylase / phosphopantothenate---cysteine ligase: coaBC.
(4) Pantetheine 4'-phosphate => Dephospho-CoA. ATP + Pantetheine 4'-phosphate <=> Diphosphate + Dephospho-CoA (R03035, EC 2.7.7.3). Catalysed by pantetheine-phosphate adenylyltransferase: coaD (FPZ11_04360).
(5) Dephospho-CoA => CoA. ATP + Dephospho-CoA <=> ADP + CoA (R00130, EC 2.7.1.24). Catalysed by dephospho-CoA kinase: FPZ11_02425.

Reaction sequence 5
(1) IMP => N6-(1,2-Dicarboxyethyl)-AMP. GTP + IMP + L-Aspartate <=> GDP + Orthophosphate + N6-(1,2-Dicarboxyethyl)-AMP (R01135, EC 6.3.4.4). Catalysed by adenylosuccinate synthase: FPZ11_11260.
(2) N6-(1,2-Dicarboxyethyl)-AMP => AMP. N6-(1,2-Dicarboxyethyl)-AMP <=> Fumarate + AMP (R01083, EC 4.3.2.2). Catalysed by adenylosuccinate lyase: purB (FPZ11_12240).
(3) AMP => ADP. ATP + AMP <=> 2 ADP (R00127, EC 2.7.4.3). Catalysed by adenylate kinase: FPZ11_09440.
(4) ADP => ATP. ATP + NDP <=> ADP + Nucleoside triphosphate (R00331, EC 2.7.4.6). Catalysed by nucleoside-diphosphate kinase: FPZ11_03680.

Reaction sequence 6
(1) Octanoyl-[acp] => [Lipoyl-carrier protein E2]-N6-octanoyl-L-lysine. Octanoyl-[acp] + Lipoyl-carrier protein E2 <=> [Lipoyl-carrier protein E2]-N6-octanoyl-L-lysine + Acyl-carrier protein (R12427, EC 2.3.1.181). Catalysed by lipoyl(octanoyl) transferase: lipB (FPZ11_03030).
(2) [Lipoyl-carrier protein E2]-N6-octanoyl-L-lysine => Enzyme N6-(dihydrolipoyl)lysine. [Lipoyl-carrier protein E2]-N6-octanoyl-L-lysine + [Fe-S] cluster scaffold protein carrying a [4Fe-4S]2+ cluster + 2 S-Adenosyl-L-methionine + 2 Reduced [2Fe-2S] ferredoxin + 8 H+ <=> Enzyme N6-(dihydrolipoyl)lysine + [Fe-S] cluster scaffold protein + 2 Hydrogen sulfide + 4 Fe2+ + 2 L-Methionine + 2 5'-Deoxyadenosine + 2 Oxidized [2Fe-2S] ferredoxin (R12423, EC 2.8.1.8). Catalysed by lipoyl synthase: lipA (FPZ11_03035).
(3) From the substrate of step 1: Octanoyl-[acp] => [Glycine cleavage system H]-N6-octanoyl-L-lysine. Octanoyl-[acp] + Glycine cleavage system H <=> [Glycine cleavage system H]-N6-octanoyl-L-lysine + Acyl-carrier protein (R12428, EC 2.3.1.181). Catalysed by lipoyl(octanoyl) transferase: lipB.
(4) [Glycine cleavage system H]-N6-octanoyl-L-lysine => Dihydrolipoylprotein. [Glycine cleavage system H]-N6-octanoyl-L-lysine + [Fe-S] cluster scaffold protein carrying a [4Fe-4S]2+ cluster + 2 S-Adenosyl-L-methionine + 2 Reduced [2Fe-2S] ferredoxin + 8 H+ <=> Dihydrolipoylprotein + [Fe-S] cluster scaffold protein + 2 Hydrogen sulfide + 4 Fe2+ + 2 L-Methionine + 2 5'-Deoxyadenosine + 2 Oxidized [2Fe-2S] ferredoxin (R12424, EC 2.8.1.8). Catalysed by lipoyl synthase: lipA.

Reaction sequence 7 (genes listed for only part of it)
(1) L-Glutamate => L-Glutamyl-tRNA(Glu). tRNA(Glu) + L-Glutamate + ATP <=> L-Glutamyl-tRNA(Glu) + Diphosphate + AMP (R05578, EC 6.1.1.17). Catalysed by glutamyl-tRNA synthetase: FPZ11_05015.
(2) L-Glutamyl-tRNA(Glu) => (S)-4-Amino-5-oxopentanoate. L-Glutamyl-tRNA(Glu) + NADPH + H+ <=> (S)-4-Amino-5-oxopentanoate + tRNA(Glu) + NADP+ (R04109, EC 1.2.1.70). Catalysed by glutamyl-tRNA reductase: FPZ11_13290.
(3) (S)-4-Amino-5-oxopentanoate => 5-Aminolevulinate. 5-Aminolevulinate <=> (S)-4-Amino-5-oxopentanoate (R02272, EC 5.4.3.8). Catalysed by glutamate-1-semialdehyde 2,1-aminomutase: FPZ11_13485.
(4) 5-Aminolevulinate => Porphobilinogen. 2 5-Aminolevulinate <=> Porphobilinogen + 2 H2O (R00036, EC 4.2.1.24). Catalysed by porphobilinogen synthase: hemB (FPZ11_13480).
(5) Porphobilinogen => Hydroxymethylbilane. 4 Porphobilinogen + H2O <=> Hydroxymethylbilane + 4 Ammonia (R00084, EC 2.5.1.61). Catalysed by hydroxymethylbilane synthase: hemC (FPZ11_13400).
(6) Hydroxymethylbilane => Uroporphyrinogen III. Hydroxymethylbilane <=> Uroporphyrinogen III + H2O (R03165, EC 4.2.1.75). Catalysed by uroporphyrinogen-III synthase: FPZ11_13405.
(7) Uroporphyrinogen III => Coproporphyrinogen III. Uroporphyrinogen III <=> Coproporphyrinogen III + 4 CO2 (R03197, EC 4.1.1.37). Catalysed by uroporphyrinogen decarboxylase: hemE (FPZ11_13300).
(8) Coproporphyrinogen III => Protoporphyrinogen IX. Reaction R03220 or R06895.
(9) Protoporphyrinogen IX => Protoporphyrin. Protoporphyrinogen IX + 3 Oxygen <=> Protoporphyrin + 3 Hydrogen peroxide (R03222, EC 1.3.3.4). Catalysed by protoporphyrinogen/coproporphyrinogen III oxidase: FPZ11_13305.
(10) Protoporphyrin => Heme. Protoporphyrin + Fe2+ <=> Heme + 2 H+ (R00310, EC 4.98.1.1). Catalysed by protoporphyrin/coproporphyrin ferrochelatase: FPZ11_13395.

Reaction sequence 8 (genes listed for only part of it)
(1) GTP => 2,5-Diamino-6-(5-phospho-D-ribosylamino)pyrimidin-4(3H)-one. GTP + 4 H2O <=> Formate + 2,5-Diamino-6-(5-phospho-D-ribosylamino)pyrimidin-4(3H)-one + 2 Orthophosphate (R00425, EC 3.5.4.25). Catalysed by 3,4-dihydroxy 2-butanone 4-phosphate synthase / GTP cyclohydrolase II: ribB (FPZ11_17905).
(2) 2,5-Diamino-6-(5-phospho-D-ribosylamino)pyrimidin-4(3H)-one => 5-Amino-6-(5'-phosphoribosylamino)uracil. 2,5-Diamino-6-(5-phospho-D-ribosylamino)pyrimidin-4(3H)-one + H2O <=> 5-Amino-6-(5'-phosphoribosylamino)uracil + Ammonia (R03459, EC 3.5.4.26). Catalysed by diaminohydroxyphosphoribosylaminopyrimidine deaminase / 5-amino-6-(5-phosphoribosylamino)uracil reductase: ribD (FPZ11_17915).
(3) 5-Amino-6-(5'-phosphoribosylamino)uracil => 5-Amino-6-(5'-phospho-D-ribitylamino)uracil. 5-Amino-6-(5'-phospho-D-ribitylamino)uracil + NADP+ <=> 5-Amino-6-(5'-phosphoribosylamino)uracil + NADPH + H+ (R03458, EC 1.1.1.193). Catalysed by diaminohydroxyphosphoribosylaminopyrimidine deaminase / 5-amino-6-(5-phosphoribosylamino)uracil reductase: ribD.
(4) 5-Amino-6-(5'-phospho-D-ribitylamino)uracil => 5-Amino-6-(1-D-ribitylamino)uracil. Reaction R07280.
(5) New starting compound: D-Ribulose 5-phosphate => L-3,4-Dihydroxybutan-2-one 4-phosphate. D-Ribulose 5-phosphate <=> L-3,4-Dihydroxybutan-2-one 4-phosphate + Formate (R07281, EC 4.1.99.12). Catalysed by 3,4-dihydroxy 2-butanone 4-phosphate synthase / GTP cyclohydrolase II: ribB.
(6) 5-Amino-6-(1-D-ribitylamino)uracil + L-3,4-Dihydroxybutan-2-one 4-phosphate => 6,7-Dimethyl-8-(D-ribityl)lumazine. 5-Amino-6-(1-D-ribitylamino)uracil + L-3,4-Dihydroxybutan-2-one 4-phosphate <=> 6,7-Dimethyl-8-(D-ribityl)lumazine + 2 H2O + Orthophosphate (R04457, EC 2.5.1.78). Catalysed by 6,7-dimethyl-8-ribityllumazine synthase: FPZ11_17900.
(7) 6,7-Dimethyl-8-(D-ribityl)lumazine => Riboflavin. 2 6,7-Dimethyl-8-(D-ribityl)lumazine <=> Riboflavin + 5-Amino-6-(1-D-ribitylamino)uracil (R00066, EC 2.5.1.9). Catalysed by riboflavin synthase: FPZ11_17910.
(8) Riboflavin => FMN. ATP + Riboflavin <=> ADP + FMN (R00549, EC 2.7.1.26). Catalysed by riboflavin kinase / FMN adenylyltransferase: FPZ11_00235.
(9) FMN => FAD. ATP + FMN <=> Diphosphate + FAD (R00161, EC 2.7.7.2). Catalysed by riboflavin kinase / FMN adenylyltransferase: FPZ11_00235.

Reaction sequence 9 (genes listed for only part of it)
(1) L-Glutamyl-tRNA(Glu) => (S)-4-Amino-5-oxopentanoate. Reaction R04109 (FPZ11_13290), as in step 2 of reaction sequence 7.
(2) (S)-4-Amino-5-oxopentanoate => 5-Aminolevulinate. Reaction R02272 (FPZ11_13485), as in step 3 of reaction sequence 7.
(3) 5-Aminolevulinate => Porphobilinogen. Reaction R00036 (hemB), as in step 4 of reaction sequence 7.
(4) Porphobilinogen => Hydroxymethylbilane. Reaction R00084 (hemC), as in step 5 of reaction sequence 7.
(5) Hydroxymethylbilane => Uroporphyrinogen III. Reaction R03165 (FPZ11_13405), as in step 6 of reaction sequence 7.
(6) Uroporphyrinogen III => Coproporphyrinogen III. Reaction R03197 (hemE), as in step 7 of reaction sequence 7.
(7) Coproporphyrinogen III => Coproporphyrin III. Coproporphyrinogen III + 3 Oxygen <=> Coproporphyrin III + 3 Hydrogen peroxide (R04178, EC 1.3.3.15). Catalysed by protoporphyrinogen/coproporphyrinogen III oxidase: FPZ11_13305.
(8) Coproporphyrin III => Fe-coproporphyrin III. Fe-coproporphyrin III + 2 H+ <=> Coproporphyrin III + Fe2+ (R11329, EC 4.99.1.9). Catalysed by protoporphyrin/coproporphyrin ferrochelatase: FPZ11_13395.
(9) Fe-coproporphyrin III => Heme. Reaction R11522.

Reaction sequence 10 (genes listed for only part of it)
(1) Chorismate <=> Isochorismate (R01717, EC 5.4.4.2). Catalysed by menaquinone-specific isochorismate synthase: FPZ11_16075.
(2) Isochorismate => 2-Succinyl-5-enolpyruvyl-6-hydroxy-3-cyclohexene-1-carboxylate. Isochorismate + 2-Oxoglutarate <=> 2-Succinyl-5-enolpyruvyl-6-hydroxy-3-cyclohexene-1-carboxylate + CO2 (R08165, EC 2.2.1.9). Catalysed by 2-succinyl-5-enolpyruvyl-6-hydroxy-3-cyclohexene-1-carboxylate synthase: menD (FPZ11_16065).
(3) 2-Succinyl-5-enolpyruvyl-6-hydroxy-3-cyclohexene-1-carboxylate => (1R,6R)-6-Hydroxy-2-succinylcyclohexa-2,4-diene-1-carboxylate. Reaction R08166.
(4) (1R,6R)-6-Hydroxy-2-succinylcyclohexa-2,4-diene-1-carboxylate => 2-Succinylbenzoate. 2-Succinylbenzoate + H2O <=> (1R,6R)-6-Hydroxy-2-succinylcyclohexa-2,4-diene-1-carboxylate (R04031, EC 4.2.1.113). Catalysed by o-succinylbenzoate synthase: FPZ11_16030.
(5) 2-Succinylbenzoate => 2-Succinylbenzoyl-CoA. ATP + 2-Succinylbenzoate + CoA <=> AMP + Diphosphate + 2-Succinylbenzoyl-CoA (R04030, EC 6.2.1.26). Catalysed by o-succinylbenzoate---CoA ligase: FPZ11_16045.
(6) 2-Succinylbenzoyl-CoA => 1,4-Dihydroxy-2-naphthoyl-CoA. 2-Succinylbenzoyl-CoA <=> 1,4-Dihydroxy-2-naphthoyl-CoA + H2O (R07263, EC 4.1.3.36). Catalysed by naphthoate synthase: FPZ11_16040.
(7) 1,4-Dihydroxy-2-naphthoyl-CoA => 1,4-Dihydroxy-2-naphthoate. Reaction R07262.
(8) 1,4-Dihydroxy-2-naphthoate + all-trans-Polyprenyl diphosphate => Demethylmenaquinol. all-trans-Polyprenyl diphosphate + 1,4-Dihydroxy-2-naphthoate <=> Demethylmenaquinol + Diphosphate + CO2 (R10757, EC 2.5.1.74). Catalysed by 1,4-dihydroxy-2-naphthoate polyprenyltransferase: FPZ11_16050.
(9) Demethylmenaquinol => Menaquinol. Demethylmenaquinol + S-Adenosyl-L-methionine <=> Menaquinol + S-Adenosyl-L-homocysteine (R09736, EC 2.1.1.163). Catalysed by demethylmenaquinone methyltransferase / 2-methoxy-6-polyprenyl-1,4-benzoquinol methylase: FPZ11_16085.

Reaction sequence 11 (genes listed for only part of it)
(1) GTP => 2,5-Diamino-6-(5-phospho-D-ribosylamino)pyrimidin-4(3H)-one. Reaction R00425 (ribB), as in step 1 of reaction sequence 8.
(2) 2,5-Diamino-6-(5-phospho-D-ribosylamino)pyrimidin-4(3H)-one => Dihydroneopterin phosphate. Reaction R11072.
(3) Dihydroneopterin phosphate => 7,8-Dihydroneopterin. Reaction R04621.
(4) 7,8-Dihydroneopterin => 6-(Hydroxymethyl)-7,8-dihydropterin. 7,8-Dihydroneopterin <=> Glycolaldehyde + 6-(Hydroxymethyl)-7,8-dihydropterin (R03504, EC 4.1.2.25). Catalysed by 7,8-dihydroneopterin aldolase/epimerase/oxygenase: folB (FPZ11_10480).
(5) 6-(Hydroxymethyl)-7,8-dihydropterin => 6-Hydroxymethyl-7,8-dihydropterin diphosphate. ATP + 6-(Hydroxymethyl)-7,8-dihydropterin <=> AMP + 6-Hydroxymethyl-7,8-dihydropterin diphosphate (R03503, EC 2.7.6.3). Catalysed by 2-amino-4-hydroxy-6-hydroxymethyldihydropteridine diphosphokinase: folK (FPZ11_10475).
(6) From the product of step 4: 6-(Hydroxymethyl)-7,8-dihydropterin => Dihydropteroate. 6-(Hydroxymethyl)-7,8-dihydropterin + 4-Aminobenzoate <=> Dihydropteroate + H2O (R03066, EC 2.5.1.15). Catalysed by dihydropteroate synthase: folP (FPZ11_10485).
(7) From the product of step 5: 6-Hydroxymethyl-7,8-dihydropterin diphosphate => Dihydropteroate. 6-Hydroxymethyl-7,8-dihydropterin diphosphate + 4-Aminobenzoate <=> Diphosphate + Dihydropteroate (R03067, EC 2.5.1.15). Catalysed by dihydropteroate synthase: folP.
(8) Dihydropteroate => Dihydrofolate. ATP + Dihydropteroate + L-Glutamate <=> ADP + Orthophosphate + Dihydrofolate (R02237, EC 6.3.2.12, 6.3.2.17). Catalysed by dihydrofolate synthase / folylpolyglutamate synthase: FPZ11_03690.
(9) Dihydrofolate <=> Tetrahydrofolate. Tetrahydrofolate + NAD+ <=> Dihydrofolate + NADH + H+ (R00936, EC 1.5.1.3). Catalysed by dihydrofolate reductase: FPZ11_03110. Alternatively: Tetrahydrofolate + NADP+ <=> Dihydrofolate + NADPH + H+ (R00939, EC 1.5.1.3). Catalysed by dihydrofolate reductase: FPZ11_03110.

Reaction sequence 12
(1) L-Glutamine => Carbamoyl phosphate. 2 ATP + L-Glutamine + HCO3- + H2O <=> 2 ADP + Orthophosphate + L-Glutamate + Carbamoyl phosphate (R00575, EC 6.3.5.5). Catalysed by carbamoyl-phosphate synthase large subunit: carB (FPZ11_02625); carbamoyl-phosphate synthase small subunit: carA (FPZ11_02630).
(2) Carbamoyl phosphate => N-Carbamoyl-L-aspartate. Carbamoyl phosphate + L-Aspartate <=> Orthophosphate + N-Carbamoyl-L-aspartate (R01397, EC 2.1.3.2). Catalysed by aspartate carbamoyltransferase catalytic subunit: FPZ11_07690.
(3) N-Carbamoyl-L-aspartate => (S)-Dihydroorotate. (S)-Dihydroorotate + H2O <=> N-Carbamoyl-L-aspartate (R01993, EC 3.5.2.3). Catalysed by dihydroorotase: FPZ11_02640.
(4) (S)-Dihydroorotate => Orotate. (S)-Dihydroorotate + Quinone <=> Orotate + Hydroquinone (R01868, EC 1.3.5.2). Catalysed by dihydroorotate dehydrogenase: FPZ11_01760.
(5) Orotate + 5-Phospho-alpha-D-ribose 1-diphosphate => Orotidine 5'-phosphate. Orotidine 5'-phosphate + Diphosphate <=> Orotate + 5-Phospho-alpha-D-ribose 1-diphosphate (R01870, EC 2.4.2.10). Catalysed by orotate phosphoribosyltransferase: FPZ11_11345.
(6) Orotidine 5'-phosphate => UMP. Orotidine 5'-phosphate <=> UMP + CO2 (R00965, EC 4.1.1.23). Catalysed by orotidine-5'-phosphate decarboxylase: pyrF (FPZ11_02620).

Reaction sequence 13 (genes listed for only part of it)
(1) L-Tryptophan => L-Formylkynurenine. L-Tryptophan + Oxygen <=> L-Formylkynurenine (R00678, EC 1.13.11.11). Catalysed by tryptophan 2,3-dioxygenase: kynA (FPZ11_06860).
(2) L-Formylkynurenine => L-Kynurenine. Reaction R01959.
(3) L-Kynurenine => 3-Hydroxy-L-kynurenine. Reaction R01960.
(4) 3-Hydroxy-L-kynurenine => 3-Hydroxyanthranilate. 3-Hydroxy-L-kynurenine + H2O <=> 3-Hydroxyanthranilate + L-Alanine (R02668, EC 3.7.1.3). Catalysed by kynureninase: FPZ11_06850.
(5) 3-Hydroxyanthranilate => 2-Amino-3-carboxymuconate semialdehyde. Reaction R02665.
(6) 2-Amino-3-carboxymuconate semialdehyde => Quinolinate. Quinolinate + H2O <=> 2-Amino-3-carboxymuconate semialdehyde (R04293). Non-enzymatic.
(7) Quinolinate => Nicotinate D-ribonucleotide. Reaction R03348 (FPZ11_06100), as in step 3 of reaction sequence 2.
(8) Nicotinate D-ribonucleotide => Deamino-NAD+. Reaction R03005 (FPZ11_03630), as in step 4 of reaction sequence 2.
(9) Deamino-NAD+ => NAD+. Reaction R00189 (nadE), as in step 5 of reaction sequence 2.

Reaction sequence 14 (genes listed for only part of it)
(1) GTP => (8S)-3',8-Cyclo-7,8-dihydroguanosine 5'-triphosphate. GTP + S-Adenosyl-L-methionine + Reduced acceptor <=> (8S)-3',8-Cyclo-7,8-dihydroguanosine 5'-triphosphate + 5'-Deoxyadenosine + L-Methionine + Acceptor (R09394, EC 4.1.99.22). Catalysed by GTP 3',8-cyclase: moaA (FPZ11_06760).
(2) (8S)-3',8-Cyclo-7,8-dihydroguanosine 5'-triphosphate => Precursor Z. (8S)-3',8-Cyclo-7,8-dihydroguanosine 5'-triphosphate + H2O <=> Precursor Z + Diphosphate (R11372, EC 4.6.1.17). Catalysed by cyclic pyranopterin monophosphate synthase: moaC (FPZ11_03220).
(3) Precursor Z => Molybdopterin. Precursor Z + 2 Thiocarboxy-[sulfur-carrier protein] <=> Molybdopterin + 2 Sulfur-carrier protein (R09395, EC 2.8.1.12). Catalysed by molybdopterin synthase catalytic subunit: FPZ11_03200.
(4) Molybdopterin => Adenylated molybdopterin. Reaction R09726.
(5) Adenylated molybdopterin => Molybdoenzyme molybdenum cofactor. Adenylated molybdopterin + Molybdate <=> Molybdoenzyme molybdenum cofactor + AMP + H2O (R09735, EC 2.10.1.1). Catalysed by molybdopterin molybdotransferase: FPZ11_03225.

Reaction sequence 15 (genes listed for only part of it)
(1) Tetrahydrofolate => 5,10-Methylenetetrahydrofolate. 5,10-Methylenetetrahydrofolate + Glycine + H2O <=> Tetrahydrofolate + L-Serine (R00945, EC 2.1.2.1). Catalysed by glycine hydroxymethyltransferase: FPZ11_08640.
(2) 5,10-Methylenetetrahydrofolate <=> 5,10-Methenyltetrahydrofolate. 5,10-Methylenetetrahydrofolate + NADP+ <=> 5,10-Methenyltetrahydrofolate + NADPH (R01220, EC 1.5.1.5). Catalysed by methylenetetrahydrofolate dehydrogenase (NADP+) / methenyltetrahydrofolate cyclohydrolase: FPZ11_08635.
(3) 5,10-Methenyltetrahydrofolate <=> 10-Formyltetrahydrofolate. 5,10-Methenyltetrahydrofolate + H2O <=> 10-Formyltetrahydrofolate + H+ (R01655, EC 3.5.4.9). Catalysed by methylenetetrahydrofolate dehydrogenase (NADP+) / methenyltetrahydrofolate cyclohydrolase: FPZ11_08635.
(4) 10-Formyltetrahydrofolate => Tetrahydrofolate. Reaction R00943.

Reaction sequence 16 (genes listed for only part of it)
(1) 5-Amino-6-(1-D-ribitylamino)uracil => 5-Amino-5-(4-hydroxybenzyl)-6-(D-ribitylimino)-5,6-dihydrouracil. Reaction R12161.
(2) 5-Amino-5-(4-hydroxybenzyl)-6-(D-ribitylimino)-5,6-dihydrouracil => 7,8-Didemethyl-8-hydroxy-5-deazariboflavin. Reaction R12162.
(3) New starting compound: (2S)-2-Phospholactate => (2S)-Lactyl-2-diphospho-5'-guanosine. Reaction R09397.
(4) (2S)-Lactyl-2-diphospho-5'-guanosine + 7,8-Didemethyl-8-hydroxy-5-deazariboflavin => Coenzyme F420-0. 7,8-Didemethyl-8-hydroxy-5-deazariboflavin + (2S)-Lactyl-2-diphospho-5'-guanosine <=> Coenzyme F420-0 + GMP (R09398, EC 2.7.8.28). Catalysed by LPPG:FO 2-phospho-L-lactate transferase: FPZ11_07335.
(5) Coenzyme F420-0 => Coenzyme F420-1. Coenzyme F420-0 + GTP + L-Glutamate <=> Coenzyme F420-1 + GDP + Orthophosphate (R09399, EC 6.3.2.31). Catalysed by coenzyme F420-0:L-glutamate ligase / coenzyme F420-1:gamma-L-glutamate ligase: cofE (FPZ11_07380).
(6) Coenzyme F420-1 => Coenzyme F420. Coenzyme F420-1 + GTP + L-Glutamate <=> Coenzyme F420 + GDP + Orthophosphate (R09400, EC 6.3.2.34). Catalysed by coenzyme F420-0:L-glutamate ligase / coenzyme F420-1:gamma-L-glutamate ligase: cofE.

Reaction sequence 17 (genes listed for only part of it)
(1) Glycine + NAD+ => ADP-5-ethyl-4-methylthiazole-2-carboxylate. Reaction R12026.
(2) ADP-5-ethyl-4-methylthiazole-2-carboxylate => 2-(2-Carboxy-4-methylthiazol-5-yl)ethyl phosphate. Reaction R10711.
(3) New starting compound: Aminoimidazole ribotide => 4-Amino-2-methyl-5-(phosphooxymethyl)pyrimidine. Reaction R03472.
(4) 4-Amino-2-methyl-5-(phosphooxymethyl)pyrimidine => 4-Amino-5-hydroxymethyl-2-methylpyrimidine diphosphate. ATP + 4-Amino-2-methyl-5-(phosphooxymethyl)pyrimidine <=> ADP + 4-Amino-5-hydroxymethyl-2-methylpyrimidine diphosphate (R04509, EC 2.7.4.7). Catalysed by hydroxymethylpyrimidine/phosphomethylpyrimidine kinase: thiD (FPZ11_18800).
(5) 4-Amino-5-hydroxymethyl-2-methylpyrimidine diphosphate + 2-(2-Carboxy-4-methylthiazol-5-yl)ethyl phosphate => Thiamin monophosphate. 4-Amino-5-hydroxymethyl-2-methylpyrimidine diphosphate + 2-(2-Carboxy-4-methylthiazol-5-yl)ethyl phosphate <=> Thiamin monophosphate + Diphosphate + CO2 (R10712, EC 2.5.1.3). Catalysed by thiamine-phosphate pyrophosphorylase: thiE (FPZ11_18805).
(6) Thiamin monophosphate => Thiamin diphosphate. ATP + Thiamin monophosphate <=> ADP + Thiamin diphosphate (R00617, EC 2.7.4.16). Catalysed by thiamine-monophosphate kinase: thiL (FPZ11_04375).

Further reactions
  Malonyl-[acp] methyl ester => 3-Ketoglutaryl-[acp] methyl ester. Malonyl-[acp] methyl ester + Malonyl-[acyl-carrier protein] <=> 3-Ketoglutaryl-[acp] methyl ester + CO2 + Acyl-carrier protein (R10115, EC 2.3.1.179). Catalysed by 3-oxoacyl-[acyl-carrier-protein] synthase II: FPZ11_03160.
  3-Ketoglutaryl-[acp] methyl ester => 3-Hydroxyglutaryl-[acp] methyl ester. 3-Ketoglutaryl-[acp] methyl ester + NADPH + H+ <=> 3-Hydroxyglutaryl-[acp] methyl ester + NADP+ (R10116, EC 1.1.1.100). Catalysed by 3-oxoacyl-[acyl-carrier protein] reductase: FPZ11_15915.
  Glutaryl-[acp] methyl ester => 3-Ketopimeloyl-[acp] methyl ester. Glutaryl-[acp] methyl ester + Malonyl-[acyl-carrier protein] <=> 3-Ketopimeloyl-[acp] methyl ester + CO2 + Acyl-carrier protein (R10119, EC 2.3.1.179). Catalysed by 3-oxoacyl-[acyl-carrier-protein] synthase II: FPZ11_03160.
  3-Ketopimeloyl-[acp] methyl ester => 3-Hydroxypimeloyl-[acp] methyl ester. 3-Ketopimeloyl-[acp] methyl ester + NADPH + H+ <=> 3-Hydroxypimeloyl-[acp] methyl ester + NADP+ (R10120, EC 1.1.1.100). Catalysed by 3-oxoacyl-[acyl-carrier protein] reductase: FPZ11_15915.
  2-Methoxy-6-all-trans-polyprenyl-1,4-benzoquinol => 5-Methoxy-2-methyl-3-(all-trans-polyprenyl)benzene-1,4-diol. S-Adenosyl-L-methionine + 2-Methoxy-6-all-trans-polyprenyl-1,4-benzoquinol <=> S-Adenosyl-L-homocysteine + 5-Methoxy-2-methyl-3-(all-trans-polyprenyl)benzene-1,4-diol (R09737, EC 2.1.1.201). Catalysed by demethylmenaquinone methyltransferase / 2-methoxy-6-polyprenyl-1,4-benzoquinol methylase: FPZ11_16085.
  D-Fructose 6-phosphate => D-Mannose 6-phosphate. D-Mannose 6-phosphate <=> D-Fructose 6-phosphate (R00772, EC 5.3.1.8). Catalysed by mannose-6-phosphate isomerase: FPZ11_14610, manA (FPZ11_18390).
  D-Glucose 1-phosphate => UDP-glucose. UTP + D-Glucose 1-phosphate <=> Diphosphate + UDP-glucose (R00289, EC 2.7.7.9). Catalysed by UTP--glucose-1-phosphate uridylyltransferase: galU (FPZ11_07980).
  UDP-glucose => UDP-glucuronate. UDP-glucose + H2O + 2 NAD+ <=> UDP-glucuronate + 2 NADH + 2 H+ (R00286, EC 1.1.1.22). Catalysed by UDPglucose 6-dehydrogenase: FPZ11_13895.
  L-Gulonate => L-Gulono-1,4-lactone. L-Gulono-1,4-lactone + H2O <=> L-Gulonate (R02933, EC 3.1.1.17). Catalysed by gluconolactonase: FPZ11_15330.
  Pyridoxine phosphate => Pyridoxal phosphate. Pyridoxine phosphate + Oxygen <=> Hydrogen peroxide + Pyridoxal phosphate (R00278, EC 1.4.3.5). Catalysed by pyridoxamine 5'-phosphate oxidase: FPZ11_12850.
  6-Amino-6-deoxyfutalosine => Futalosine. 6-Amino-6-deoxyfutalosine + H2O <=> Futalosine + Ammonia (R10695, EC 3.5.4.40). Catalysed by aminodeoxyfutalosine deaminase: FPZ11_05795.
  Phosphoenolpyruvate => (2R)-O-Phospho-3-sulfolactate. (2R)-O-Phospho-3-sulfolactate <=> Sulfite + Phosphoenolpyruvate (R07476, EC 4.4.1.19). Catalysed by phosphosulfolactate synthase: FPZ11_11375.
  (2R)-O-Phospho-3-sulfolactate => (2R)-3-Sulfolactate. (2R)-O-Phospho-3-sulfolactate + H2O <=> (2R)-3-Sulfolactate + Orthophosphate (R05789, EC 3.1.3.71). Catalysed by 2-phosphosulfolactate phosphatase: FPZ11_09970.
  D-Ribose 5-phosphate + D-Glyceraldehyde 3-phosphate + L-Glutamine => Pyridoxal phosphate. D-Ribose 5-phosphate + D-Glyceraldehyde 3-phosphate + L-Glutamine <=> Pyridoxal phosphate + L-Glutamate + 3 H2O + Orthophosphate (R10089, EC 4.3.3.6). Catalysed by pyridoxal 5'-phosphate synthase pdxS subunit: pdxS (FPZ11_02825), pdxS (FPZ11_15025); pyridoxal 5'-phosphate synthase pdxT subunit: pdxT (FPZ11_02820), pdxT (FPZ11_15030).
  Chorismate => 4-Amino-4-deoxychorismate. Chorismate + L-Glutamine <=> 4-Amino-4-deoxychorismate + L-Glutamate (R01716, EC 2.6.1.85). Catalysed by para-aminobenzoate synthetase component II: FPZ11_12995; para-aminobenzoate synthetase component I: pabB (FPZ11_03520).
  4-Amino-4-deoxychorismate => 4-Aminobenzoate. 4-Amino-4-deoxychorismate <=> 4-Aminobenzoate + Pyruvate (R05553, EC 4.1.3.38). Catalysed by 4-amino-4-deoxychorismate lyase: FPZ11_09420.
  Heme => Heme O. Heme + H2O + trans,trans-Farnesyl diphosphate <=> Heme O + Diphosphate (R07411, EC 2.5.1.141). Catalysed by heme o synthase: FPZ11_02240.
  Heme O => Heme A. Heme O + H2O + 2 Acceptor <=> Heme A + 2 Reduced acceptor (R07412, EC 1.17.99.9). Catalysed by heme a synthase: FPZ11_02235.
  GTP => 7,8-Dihydroneopterin 3'-triphosphate. GTP + H2O <=> 7,8-Dihydroneopterin 3'-triphosphate + Formate (R00424, EC 3.5.4.16). Catalysed by GTP cyclohydrolase IA: folE (FPZ11_10490).
  4-Methyl-5-(2-phosphooxyethyl)thiazole + 4-Amino-5-hydroxymethyl-2-methylpyrimidine diphosphate => Thiamin monophosphate. 4-Amino-5-hydroxymethyl-2-methylpyrimidine diphosphate + 4-Methyl-5-(2-phosphooxyethyl)thiazole <=> Diphosphate + Thiamin monophosphate (R03223, EC 2.5.1.3). Catalysed by thiamine-phosphate pyrophosphorylase: thiE.
  Dihydrofolate <=> Folate. Dihydrofolate + NAD+ <=> Folate + NADH + H+ (R02235, EC 1.5.1.3). Catalysed by dihydrofolate reductase: FPZ11_03110.
  Folate => Tetrahydrofolate. Tetrahydrofolate + 2 NAD+ <=> Folate + 2 NADH + 2 H+ (R00937, EC 1.5.1.3). Catalysed by dihydrofolate reductase: FPZ11_03110.
  Tetrahydrofolate <=> THF-L-glutamate. ATP + Tetrahydrofolate + L-Glutamate <=> ADP + Orthophosphate + THF-L-glutamate (R00942, EC 6.3.2.17). Catalysed by dihydrofolate synthase / folylpolyglutamate synthase: FPZ11_03690.
  Folate => Tetrahydrofolate. Tetrahydrofolate + 2 NADP+ <=> Folate + 2 NADPH + 2 H+ (R00940, EC 1.5.1.3). Catalysed by dihydrofolate reductase: FPZ11_03110.
  Dihydrofolate <=> Folate. Dihydrofolate + NADP+ <=> Folate + NADPH + H+ (R02236, EC 1.5.1.3). Catalysed by dihydrofolate reductase: FPZ11_03110.
  4-Amino-5-hydroxymethyl-2-methylpyrimidine => 4-Amino-2-methyl-5-(phosphooxymethyl)pyrimidine. ATP + 4-Amino-5-hydroxymethyl-2-methylpyrimidine <=> ADP + 4-Amino-2-methyl-5-(phosphooxymethyl)pyrimidine (R03471, EC 2.7.1.49). Catalysed by hydroxymethylpyrimidine/phosphomethylpyrimidine kinase: thiD.
  5-(2-Hydroxyethyl)-4-methylthiazole => 4-Methyl-5-(2-phosphooxyethyl)thiazole. ATP + 5-(2-Hydroxyethyl)-4-methylthiazole <=> ADP + 4-Methyl-5-(2-phosphooxyethyl)thiazole (R04448, EC 2.7.1.50). Catalysed by hydroxyethylthiazole kinase: thiM (FPZ11_18810).
  Enzyme N6-(dihydrolipoyl)lysine <=> Enzyme N6-(lipoyl)lysine. Enzyme N6-(dihydrolipoyl)lysine + NAD+ <=> Enzyme N6-(lipoyl)lysine + NADH + H+ (R07618, EC 1.8.1.4). Catalysed by dihydrolipoyl dehydrogenase: lpdA (FPZ11_03015), lpdA (FPZ11_06570).
  Pyridoxal <=> Pyridoxal phosphate. ATP + Pyridoxal <=> ADP + Pyridoxal phosphate (R00174, EC 2.7.1.35). Catalysed by pyridoxine kinase: pdxY (FPZ11_02830).
  L-Methionine => S-Adenosyl-L-methionine. Orthophosphate + Diphosphate + S-Adenosyl-L-methionine <=> ATP + L-Methionine + H2O (R00177, EC 2.5.1.6). Catalysed by S-adenosylmethionine synthetase: FPZ11_02600.
  Nicotinamide => Nicotinate. Nicotinamide + H2O <=> Nicotinate + Ammonia (R01268, EC 3.5.1.19). Catalysed by nicotinamidase/pyrazinamidase: FPZ11_07310.
  Nicotinate => Nicotinate D-ribonucleotide. Nicotinate D-ribonucleotide + Diphosphate + ADP + Orthophosphate <=> Nicotinate + 5-Phospho-alpha-D-ribose 1-diphosphate + ATP + H2O + H+ (R01724, EC 6.3.4.21). Catalysed by nicotinate phosphoribosyltransferase: FPZ11_05515.
  Pyridoxine <=> Pyridoxine phosphate. ATP + Pyridoxine <=> ADP + Pyridoxine phosphate (R01909, EC 2.7.1.35). Catalysed by pyridoxine kinase: pdxY.
  L-Cysteine => [Enzyme]-S-sulfanylcysteine. [Enzyme]-cysteine + L-Cysteine <=> [Enzyme]-S-sulfanylcysteine + L-Alanine (R07460, EC 2.8.1.7). Catalysed by cysteine desulfurase: FPZ11_04100.
  Octanoic acid => [Lipoyl-carrier protein E2]-N6-octanoyl-L-lysine. ATP + Octanoic acid + Lipoyl-carrier protein E2 <=> [Lipoyl-carrier protein E2]-N6-octanoyl-L-lysine + AMP + Diphosphate (R12429, EC 6.3.1.20). Catalysed by lipoate---protein ligase: FPZ11_14060.
  7,8-Dihydrobiopterin => Tetrahydrobiopterin. Tetrahydrobiopterin + NADP+ <=> 7,8-Dihydrobiopterin + NADPH + H+ (R11765, EC 1.5.1.3). Catalysed by dihydrofolate reductase: FPZ11_03110.
  THF-polyglutamate <=> THF-polyglutamate. ATP + THF-polyglutamate(n) + L-Glutamate <=> ADP + Orthophosphate + THF-polyglutamate(n+1) (R04241, EC 6.3.2.17). Catalysed by dihydrofolate synthase / folylpolyglutamate synthase: FPZ11_03690.

This pathway is Biosynthesis of cofactors - Humibacter ginsenosidimutans.
KEGG pathway huw01240
Class: Pathway map

Modules complete in this genome
  Adenine ribonucleotide biosynthesis, IMP => ADP,ATP (M00049)
  Pyrimidine ribonucleotide biosynthesis, UMP => UDP/UTP,CDP/CTP (M00052)
  NAD biosynthesis, aspartate => quinolinate => NAD (M00115)
  Pantothenate biosynthesis, valine/L-aspartate => pantothenate (M00119)
  Coenzyme A biosynthesis, pantothenate => CoA (M00120)
  Lipoic acid biosynthesis, plants and bacteria, octanoyl-ACP => dihydrolipoyl-E2/H (M00881)
  Pyridoxal phosphate biosynthesis, R5P + glyceraldehyde-3P + glutamine => pyridoxal-P (M00916)
